filtered-Reactions.tbl (DriesClose/Validation-PaRMMoSaHN): ethylene glycol degradation
Organism: an organism or community that the file does not name
6 reactions and 5 genes.

1. 1,2-Ethanediol:NAD+ oxidoreductase, EC 1.1.1.77
   NAD + 1,2-Ethanediol ⇌ H+ + NADH + Glycolaldehyde  (cytosol)
   Genes: EGBHEG_02120 or EGBHEG_09470 or EGBHEG_22150 or EGBHEG_23635

2. glycolaldehyde:NAD+ oxidoreductase, EC 1.2.1.21
   H2O + NAD + Glycolaldehyde ⇌ 2 H+ + NADH + Glycolate  (cytosol)
   Genes: EGBHEG_12345

3. Propane-1,2-diol:NAD+ oxidoreductase, EC 1.1.1.77
   NAD + 1,2-Propanediol ⇌ H+ + NADH + L-Lactaldehyde  (cytosol)
   Genes: EGBHEG_02120 or EGBHEG_09470 or EGBHEG_22150 or EGBHEG_23635

4. (S)-lactaldehyde:NAD+ oxidoreductase, EC 1.2.1.21
   H2O + NAD + L-Lactaldehyde → 2 H+ + NADH + L-Lactate  (cytosol)
   Genes: EGBHEG_12345

5. (S)-Propane-1,2-diol:NAD+ oxidoreductase, EC 1.1.1.77
   NAD + (2S)-propane-1,2-diol ⇌ H+ + NADH + L-Lactaldehyde  (cytosol)
   Genes: EGBHEG_02120 or EGBHEG_09470 or EGBHEG_22150 or EGBHEG_23635

6. (R)-Propane-1,2-diol:NAD+ oxidoreductase, EC 1.1.1.77
   NAD + (R)-1,2-Propanediol ⇌ H+ + NADH + D-Lactaldehyde  (cytosol)
   Genes: EGBHEG_02120 or EGBHEG_09470 or EGBHEG_22150 or EGBHEG_23635